One subsystem of Lactobacillus plantarum strain FlyG10.1.9 (Tjmoutinho/Lactobacillus), a genome-scale metabolic model of Lactiplantibacillus plantarum: 21 reactions and 18 genes.
The model file names no subsystems; reactions are grouped by the subsystem or pathway that their identifiers have in BiGG, VMH, KEGG or MetaCyc, so a group may be only a fragment of its pathway.

- H2O + H+ + Creatinine ⇌ NH3 + N-Methylhydantoin in the cytosol. Creatinine iminohydrolase (EC 3.5.4.1, 3.5.4.21), encoded by 1590_._616_._peg_._693.
- NH3 + 2,5-Dioxopentanoate → H2O + H+ + 1-Pyrroline-4-hydroxy-2-carboxylate in the cytosol. 1-Pyrroline-4-hydroxy-2-carboxylate aminohydrolase (decyclizing) (EC 3.5.4.22), encoded by 1590_._616_._peg_._691.
- H2O + NADP + gamma-glutamyl-gamma-butyraldehyde → NADPH + 2 H+ + gamma-Glutamyl-GABA in the cytosol. gamma-glutamyl-gamma aminobutyric acid dehydrogenase (EC 1.2.1.-), encoded by 1590_._616_._peg_._2017.
- 2-Oxoglutarate + N-Acetylornithine ⇌ L-Glutamate + 2-Acetamido-5-oxopentanoate in the cytosol. N2-Acetyl-L-ornithine:2-oxoglutarate aminotransferase (EC 2.6.1.11), encoded by 1590_._616_._peg_._1980.
- ATP + L-Glutamate ⇌ ADP + L-Glutamyl 5-phosphate in the cytosol. ATP:L-glutamate 5-phosphotransferase (EC 2.7.2.11), encoded by 1590_._616_._peg_._1729.
- NADPH + H+ + L-Glutamyl 5-phosphate → NADP + Phosphate + L-Glutamate5-semialdehyde in the cytosol. L-glutamate-5-semialdehyde:NADP+ 5-oxidoreductase (phosphorylating) (EC 1.2.1.41), encoded by 1590_._616_._peg_._1728.
- L-Glutamate5-semialdehyde → H2O + H+ + 1-Pyrroline-5-carboxylate in the cytosol. L-glutamate 5-semialdehyde dehydratase (spontaneous), no gene assigned.
- NADP + L-Proline ⇌ NADPH + 2 H+ + 1-Pyrroline-5-carboxylate in the cytosol. L-Proline:NADP+ 5-oxidoreductase (EC 1.5.1.2), encoded by 1590_._616_._peg_._981.
- NAD + L-Proline ⇌ NADH + 2 H+ + 1-Pyrroline-5-carboxylate in the cytosol. L-Proline:NAD+ 5-oxidoreductase (EC 1.5.1.2), encoded by 1590_._616_._peg_._981.
- Acetyl-CoA + L-Glutamate → CoA + H+ + N-Acetyl-L-glutamate in the cytosol. Acetyl-CoA:L-glutamate N-acetyltransferase (EC 2.3.1.1), encoded by 1590_._616_._peg_._1978.
- L-Glutamate + N-Acetylornithine ⇌ Ornithine + N-Acetyl-L-glutamate in the cytosol. N2-Acetyl-L-ornithine:L-glutamate N-acetyltransferase (EC 2.3.1.35), encoded by 1590_._616_._peg_._1978.
- Ornithine + H+ → CO2 + Putrescine in the cytosol. L-ornithine carboxy-lyase (putrescine-forming) (EC 4.1.1.17), encoded by 1590_._616_._peg_._148.
- L-Arginine + GABA ⇌ Ornithine + 4-Guanidinobutanoate in the cytosol. L-Arginine:4-aminobutanoate amidinotransferase (EC 2.1.4.1), encoded by 1590_._616_._peg_._407.
- Ornithine + Carbamoylphosphate → Phosphate + H+ + Citrulline in the cytosol. Carbamoyl-phosphate:L-ornithine carbamoyltransferase (EC 2.1.3.3), encoded by 1590_._616_._peg_._1981.
- ATP + N-Acetyl-L-glutamate ⇌ ADP + n-acetylglutamyl-phosphate in the cytosol. ATP:N-acetyl-L-glutamate 5-phosphotransferase (EC 2.7.2.8), encoded by 1590_._616_._peg_._1979 or 1590_._616_._peg_._1979.
- NADPH + H+ + n-acetylglutamyl-phosphate → NADP + Phosphate + 2-Acetamido-5-oxopentanoate in the cytosol. N-acetyl-L-glutamate-5-semialdehyde:NADP+ 5-oxidoreductase (phosphrylating) (EC 1.2.1.38), encoded by 1590_._616_._peg_._1977.
- H2O + 4-Guanidinobutanamide → NH3 + 4-Guanidinobutanoate in the cytosol. 4-Guanidinobutanamide amidohydrolase (EC 3.5.1.4), encoded by 1590_._616_._peg_._1351.
- Carbamoylphosphate + N-Acetylornithine → Phosphate + H+ + N-Acetyl-L-citrulline in the cytosol. carbamoyl-phosphate:N2-acetyl-L-ornithine carbamoyltransferase (EC 2.1.3.9), encoded by 1590_._616_._peg_._1217 or 1590_._616_._peg_._406 or 1590_._616_._peg_._655.
- H2O + NADP + 4-Aminobutanal → NADPH + 2 H+ + GABA in the cytosol. 4-Aminobutyraldehyde:NAD+ oxidoreductase (EC 1.2.1.3), encoded by 1590_._616_._peg_._1703.
- H2O + NAD + 4-Aminobutanal → NADH + 2 H+ + GABA in the cytosol. 4-aminobutanal:NAD+ 1-oxidoreductase (EC 1.2.1.-, 1.2.1.19, 1.2.1.3), encoded by 1590_._616_._peg_._1703 or 1590_._616_._peg_._2017.
- H2O + NAD + gamma-glutamyl-gamma-butyraldehyde → NADH + 2 H+ + gamma-Glutamyl-GABA in the cytosol. rxn05126 (EC 1.2.1.-), encoded by 1590_._616_._peg_._2017.

Subsystem: Arginine and proline metabolism